Pathway: Microbial metabolism in diverse environments - Lacrimispora xylanolytica
KEGG pathway lxa01120
Organism: Lacrimispora xylanolytica (Prokaryotes > Bacteria > Clostridia > Lacrimispora)
Genes are placed on KEGG's reference pathway by orthology. The organism may not use every step.
Class: Pathway map

## Pentose phosphate pathway, non-oxidative phase, fructose-6P => ribose-5P (module M00007, complete in this genome)
1) D-Fructose 6-phosphate + D-Glyceraldehyde 3-phosphate <=> D-Erythrose 4-phosphate + D-Xylulose 5-phosphate (R01067, EC 2.2.1.1). Catalysed by transketolase: OW255_05090, OW255_05095, OW255_19235, OW255_19240, tkt (OW255_20465).
2) D-Erythrose 4-phosphate + D-Fructose 6-phosphate <=> Sedoheptulose 7-phosphate + D-Glyceraldehyde 3-phosphate. Sedoheptulose 7-phosphate + D-Glyceraldehyde 3-phosphate <=> D-Erythrose 4-phosphate + D-Fructose 6-phosphate (R08575, EC 2.2.1.2). Catalysed by transaldolase: fsa (OW255_03705), fsa (OW255_05110), fsa (OW255_13975).
3) Sedoheptulose 7-phosphate + D-Glyceraldehyde 3-phosphate <=> D-Ribose 5-phosphate + D-Xylulose 5-phosphate (R01641, EC 2.2.1.1). Catalysed by transketolase: OW255_05090, OW255_05095, OW255_19235, OW255_19240, tkt.
4) D-Xylulose 5-phosphate <=> D-Ribulose 5-phosphate. D-Ribulose 5-phosphate <=> D-Xylulose 5-phosphate (R01529, EC 5.1.3.1). Catalysed by ribulose-phosphate 3-epimerase: rpe (OW255_10375).
5) D-Ribulose 5-phosphate <=> D-Ribose 5-phosphate. D-Ribose 5-phosphate <=> D-Ribulose 5-phosphate (R01056, EC 5.3.1.6). Catalysed by ribose 5-phosphate isomerase B: rpiB (OW255_02880).

## Galacturonate degradation, bacteria, galacturonate => pyruvate + glyceraldehyde-3P (module M00631, complete in this genome)
1) D-Galacturonate <=> D-Tagaturonate (R01983, EC 5.3.1.12). Catalysed by glucuronate isomerase: uxaC (OW255_12560).
2) D-Tagaturonate <=> D-Altronate. D-Altronate + NAD+ <=> D-Tagaturonate + NADH + H+ (R02555, EC 1.1.1.58). Catalysed by tagaturonate reductase: OW255_14705.
3) D-Altronate <=> 2-Dehydro-3-deoxy-D-gluconate. D-Altronate <=> 2-Dehydro-3-deoxy-D-gluconate + H2O (R01540, EC 4.2.1.7). Catalysed by altronate hydrolase: OW255_14700.
4) 2-Dehydro-3-deoxy-D-gluconate <=> 2-Dehydro-3-deoxy-6-phospho-D-gluconate. ATP + 2-Dehydro-3-deoxy-D-gluconate <=> ADP + 2-Dehydro-3-deoxy-6-phospho-D-gluconate (R01541, EC 2.7.1.45). Catalysed by 2-dehydro-3-deoxygluconokinase: OW255_12535, OW255_12540.
5) 2-Dehydro-3-deoxy-6-phospho-D-gluconate <=> Pyruvate + D-Glyceraldehyde 3-phosphate. 2-Dehydro-3-deoxy-6-phospho-D-gluconate <=> D-Glyceraldehyde 3-phosphate + Pyruvate (R05605, EC 4.1.2.14). Catalysed by 2-dehydro-3-deoxyphosphogluconate aldolase / (4S)-4-hydroxy-2-oxoglutarate aldolase: OW255_12545.

## Phosphate acetyltransferase-acetate kinase pathway, acetyl-CoA => acetate (module M00579, complete in this genome)
1) Acetyl-CoA <=> Acetyl phosphate. Acetyl-CoA + Orthophosphate <=> CoA + Acetyl phosphate (R00230, EC 2.3.1.8). Catalysed by phosphate acetyltransferase: pta (OW255_00025); putative phosphotransacetylase: OW255_01225, OW255_11565.
2) Acetyl phosphate <=> Acetate. ATP + Acetate <=> ADP + Acetyl phosphate (R00315, EC 2.7.2.1). Catalysed by acetate kinase: OW255_01155, OW255_11560.

## Reductive pentose phosphate cycle (Calvin cycle) (module M00165, partly present)
1) CO2 + D-Ribulose 1,5-bisphosphate <=> 3-Phospho-D-glycerate. Reaction R00024. No gene is listed for this step.
2) 3-Phospho-D-glycerate <=> 3-Phospho-D-glyceroyl phosphate. ATP + 3-Phospho-D-glycerate <=> ADP + 3-Phospho-D-glyceroyl phosphate (R01512, EC 2.7.2.3). Catalysed by phosphoglycerate kinase: OW255_04725.
3) 3-Phospho-D-glyceroyl phosphate <=> D-Glyceraldehyde 3-phosphate. D-Glyceraldehyde 3-phosphate + Orthophosphate + NAD+ <=> 3-Phospho-D-glyceroyl phosphate + NADH + H+ (R01061, EC 1.2.1.12). Catalysed by glyceraldehyde 3-phosphate dehydrogenase (phosphorylating): gap (OW255_04720).
4) D-Glyceraldehyde 3-phosphate <=> Glycerone phosphate (R01015, EC 5.3.1.1). Catalysed by triosephosphate isomerase (TIM): tpiA (OW255_04730).
5) D-Glyceraldehyde 3-phosphate + Glycerone phosphate <=> D-Fructose 1,6-bisphosphate. D-Fructose 1,6-bisphosphate <=> Glycerone phosphate + D-Glyceraldehyde 3-phosphate (R01068, EC 4.1.2.13). Catalysed by fructose-bisphosphate aldolase, class II: OW255_01940, OW255_11470, fba (OW255_18470).
6) D-Fructose 1,6-bisphosphate <=> D-Fructose 6-phosphate. D-Fructose 1,6-bisphosphate + H2O <=> D-Fructose 6-phosphate + Orthophosphate (R00762, EC 3.1.3.11). Catalysed by fructose-1,6-bisphosphatase III: OW255_17680.
7) D-Fructose 6-phosphate + D-Glyceraldehyde 3-phosphate <=> D-Erythrose 4-phosphate + D-Xylulose 5-phosphate. Reaction R01067 (OW255_05090, OW255_05095, OW255_19235, OW255_19240, tkt), as in step 1 of module M00007.
8) D-Erythrose 4-phosphate + Glycerone phosphate <=> Sedoheptulose 1,7-bisphosphate. Sedoheptulose 1,7-bisphosphate <=> Glycerone phosphate + D-Erythrose 4-phosphate (R01829, EC 4.1.2.13). Catalysed by fructose-bisphosphate aldolase, class II: OW255_01940, OW255_11470, fba.
9) From the product of step 7: D-Erythrose 4-phosphate + D-Fructose 6-phosphate <=> Sedoheptulose 7-phosphate + D-Glyceraldehyde 3-phosphate. Reaction R08575 (fsa), as in step 2 of module M00007.
10) From the product of step 8: Sedoheptulose 1,7-bisphosphate <=> Sedoheptulose 7-phosphate. Reaction R01845. No gene is listed for this step.
11) Sedoheptulose 7-phosphate + D-Glyceraldehyde 3-phosphate <=> D-Ribose 5-phosphate + D-Xylulose 5-phosphate. Reaction R01641 (OW255_05090, OW255_05095, OW255_19235, OW255_19240, tkt), as in step 3 of module M00007.
12) D-Ribose 5-phosphate <=> D-Ribulose 5-phosphate. Reaction R01056 (rpiB), as in step 5 of module M00007.
13) From the product of step 11: D-Xylulose 5-phosphate <=> D-Ribulose 5-phosphate. Reaction R01529 (rpe), as in step 4 of module M00007.
14) D-Ribulose 5-phosphate <=> D-Ribulose 1,5-bisphosphate. Reaction R01523. No gene is listed for this step.

## Pentose phosphate pathway (Pentose phosphate cycle) (module M00004, partly present)
1) beta-D-Glucose 6-phosphate <=> D-Glucono-1,5-lactone 6-phosphate. Reaction R02736 or R10907. No gene is listed for this step.
2) D-Glucono-1,5-lactone 6-phosphate <=> 6-Phospho-D-gluconate. D-Glucono-1,5-lactone 6-phosphate + H2O <=> 6-Phospho-D-gluconate (R02035, EC 3.1.1.31). Catalysed by 6-phosphogluconolactonase: OW255_02870.
3) 6-Phospho-D-gluconate <=> D-Ribulose 5-phosphate. Reaction R01528 or R10221. No gene is listed for this step.
4) D-Ribulose 5-phosphate <=> D-Xylulose 5-phosphate. Reaction R01529 (rpe), as in step 4 of module M00007.
5) From the product of step 3: D-Ribulose 5-phosphate <=> D-Ribose 5-phosphate. Reaction R01056 (rpiB), as in step 5 of module M00007.
6) D-Ribose 5-phosphate + D-Xylulose 5-phosphate <=> Sedoheptulose 7-phosphate + D-Glyceraldehyde 3-phosphate. Reaction R01641 (OW255_05090, OW255_05095, OW255_19235, OW255_19240, tkt), as in step 3 of module M00007.
7) Sedoheptulose 7-phosphate + D-Glyceraldehyde 3-phosphate <=> D-Erythrose 4-phosphate + D-Fructose 6-phosphate. Reaction R08575 (fsa), as in step 2 of module M00007.
8) D-Erythrose 4-phosphate + D-Xylulose 5-phosphate <=> D-Fructose 6-phosphate + D-Glyceraldehyde 3-phosphate. Reaction R01067 (OW255_05090, OW255_05095, OW255_19235, OW255_19240, tkt), as in step 1 of module M00007.
9) D-Fructose 6-phosphate <=> alpha-D-Glucose 6-phosphate. alpha-D-Glucose 6-phosphate <=> D-Fructose 6-phosphate (R13199, EC 5.3.1.9). Catalysed by glucose-6-phosphate isomerase: OW255_20500.
10) alpha-D-Glucose 6-phosphate <=> beta-D-Glucose 6-phosphate (R02739, EC 5.3.1.9). Catalysed by glucose-6-phosphate isomerase: OW255_20500.

## Reductive acetyl-CoA pathway (Wood-Ljungdahl pathway) (module M00377, partly present)
1) CO2 <=> CO. CO + H2O + 2 Oxidized ferredoxin <=> CO2 + 2 Reduced ferredoxin + 2 H+ (R07157, EC 1.2.7.4). Catalysed by anaerobic carbon-monoxide dehydrogenase iron sulfur subunit: OW255_01075; anaerobic carbon-monoxide dehydrogenase catalytic subunit: cooS (OW255_01080), cooS (OW255_13590).
2) From the substrate of step 1: CO2 <=> Formate. Reaction R00134 or R12754. No gene is listed for this step.
3) Formate + Tetrahydrofolate <=> 10-Formyltetrahydrofolate. Tetrahydrofolate + Formate + ATP <=> ADP + Orthophosphate + 10-Formyltetrahydrofolate (R00943, EC 6.3.4.3). Catalysed by formate--tetrahydrofolate ligase: OW255_10315.
4) 10-Formyltetrahydrofolate <=> 5,10-Methenyltetrahydrofolate. 5,10-Methenyltetrahydrofolate + H2O <=> 10-Formyltetrahydrofolate + H+ (R01655, EC 3.5.4.9). Catalysed by methylenetetrahydrofolate dehydrogenase (NADP+) / methenyltetrahydrofolate cyclohydrolase: OW255_16445.
5) 5,10-Methenyltetrahydrofolate <=> 5,10-Methylenetetrahydrofolate. 5,10-Methylenetetrahydrofolate + NADP+ <=> 5,10-Methenyltetrahydrofolate + NADPH (R01220, EC 1.5.1.5). Catalysed by methylenetetrahydrofolate dehydrogenase (NADP+) / methenyltetrahydrofolate cyclohydrolase: OW255_16445.
6) 5,10-Methylenetetrahydrofolate <=> 5-Methyltetrahydrofolate. 5-Methyltetrahydrofolate + NAD+ <=> 5,10-Methylenetetrahydrofolate + NADH + H+ (R07168, EC 1.5.1.54). Catalysed by methylenetetrahydrofolate reductase (NADH): metF (OW255_08710).
7) CO + 5-Methyltetrahydrofolate <=> Tetrahydrofolate + Acetyl-CoA. Reaction R02289 then R08433 or R10243. No gene is listed for this step.

## Ascorbate degradation, ascorbate => D-xylulose-5P (module M00550, partly present)
1) Ascorbate <=> L-Ascorbate 6-phosphate. Protein N(pi)-phospho-L-histidine + Ascorbate <=> Protein histidine + L-Ascorbate 6-phosphate (R07671, EC 2.7.1.194). Catalysed by ascorbate PTS system EIIA or EIIAB component: OW255_15055; ascorbate PTS system EIIB component: OW255_13170, OW255_15045; ascorbate PTS system EIIC component: OW255_13165, OW255_15050.
2) L-Ascorbate 6-phosphate <=> 3-Dehydro-L-gulonate 6-phosphate. L-Ascorbate 6-phosphate + H2O <=> 3-Dehydro-L-gulonate 6-phosphate (R07677, EC 3.1.1.-). Catalysed by L-ascorbate 6-phosphate lactonase: ulaG (OW255_15060).
3) 3-Dehydro-L-gulonate 6-phosphate <=> L-Xylulose 5-phosphate. Reaction R07125. No gene is listed for this step.
4) L-Xylulose 5-phosphate <=> L-Ribulose 5-phosphate. L-Ribulose 5-phosphate <=> L-Xylulose 5-phosphate (R03244, EC 5.1.3.22). Catalysed by L-ribulose-5-phosphate 3-epimerase: OW255_15035.
5) L-Ribulose 5-phosphate <=> D-Xylulose 5-phosphate (R05850, EC 5.1.3.4). Catalysed by L-ribulose-5-phosphate 4-epimerase: OW255_03725, OW255_15025.

## Further reactions
- Acetyl-CoA <=> Malonyl-CoA. ATP + Acetyl-CoA + HCO3- <=> ADP + Orthophosphate + Malonyl-CoA (R00742, EC 6.4.1.2). Catalysed by acetyl-CoA carboxylase, biotin carboxylase subunit: OW255_20570; acetyl-CoA carboxylase biotin carboxyl carrier protein: accB (OW255_20580).
- Fumarate <=> (S)-Malate. (S)-Malate <=> Fumarate + H2O (R01082, EC 4.2.1.2). Catalysed by fumarate hydratase subunit alpha: OW255_20785; fumarate hydratase subunit beta: OW255_20780.
- 4-Hydroxybutyryl-CoA <=> Crotonoyl-CoA. 4-Hydroxybutyryl-CoA <=> Crotonoyl-CoA + H2O (R10782, EC 4.2.1.120). Catalysed by 4-hydroxybutyryl-CoA dehydratase / vinylacetyl-CoA-Delta-isomerase: OW255_07515.
- Acetoacetyl-CoA <=> Acetyl-CoA. 2 Acetyl-CoA <=> CoA + Acetoacetyl-CoA (R00238, EC 2.3.1.9). Catalysed by acetyl-CoA C-acetyltransferase: OW255_05415, OW255_07570, OW255_13815.
- Acetaldehyde <=> Acetyl-CoA. Acetaldehyde + CoA + NAD+ <=> Acetyl-CoA + NADH + H+ (R00228, EC 1.2.1.10). Catalysed by acetaldehyde dehydrogenase (acetylating): OW255_01780; acetaldehyde dehydrogenase / alcohol dehydrogenase: adhE (OW255_00110).
- Acetyl-CoA <=> Pyruvate. 2 Reduced ferredoxin + Acetyl-CoA + CO2 + 2 H+ <=> 2 Oxidized ferredoxin + Pyruvate + CoA (R01196, EC 1.2.7.1, 1.2.7.11). Catalysed by 2-oxoglutarate/2-oxoacid ferredoxin oxidoreductase subunit alpha: OW255_13205; 2-oxoglutarate/2-oxoacid ferredoxin oxidoreductase subunit beta: OW255_13200; pyruvate-ferredoxin/flavodoxin oxidoreductase: nifJ (OW255_12380).
- Acetyl-CoA <=> Pyruvate. Pyruvate + CoA + Oxidized flavodoxin <=> Acetyl-CoA + CO2 + Reduced flavodoxin (R10866, EC 1.2.8.1). Catalysed by pyruvate-ferredoxin/flavodoxin oxidoreductase: nifJ.
- Pyruvate <=> Phosphoenolpyruvate. ATP + Pyruvate + Orthophosphate <=> AMP + Phosphoenolpyruvate + Diphosphate (R00206, EC 2.7.9.1). Catalysed by pyruvate, orthophosphate dikinase: ppdK (OW255_05195).
- Succinyl-CoA <=> 2-Oxoglutarate. 2 Reduced ferredoxin + Succinyl-CoA + CO2 + 2 H+ <=> 2 Oxidized ferredoxin + 2-Oxoglutarate + CoA (R01197, EC 1.2.7.11, 1.2.7.3). Catalysed by 2-oxoglutarate/2-oxoacid ferredoxin oxidoreductase subunit alpha: OW255_13205; 2-oxoglutarate/2-oxoacid ferredoxin oxidoreductase subunit beta: OW255_13200.
- 2-Oxoglutarate <=> Isocitrate. Isocitrate + NADP+ <=> 2-Oxoglutarate + CO2 + NADPH + H+ (R00267, EC 1.1.1.42). Catalysed by isocitrate dehydrogenase: OW255_17050.
- Isocitrate <=> cis-Aconitate. Isocitrate <=> cis-Aconitate + H2O (R01900, EC 4.2.1.3). Catalysed by aconitate hydratase: OW255_05640, OW255_10295, OW255_15405, OW255_17800.
- cis-Aconitate <=> Citrate. Citrate <=> cis-Aconitate + H2O (R01325, EC 4.2.1.3). Catalysed by aconitate hydratase: OW255_05640, OW255_10295, OW255_15405, OW255_17800.
- Oxaloacetate + Acetyl-CoA <=> Citrate. Citrate + CoA <=> Acetyl-CoA + H2O + Oxaloacetate (R00351, EC 2.3.3.1). Catalysed by citrate synthase: OW255_10300.
- Isocitrate <=> Oxalosuccinate. Isocitrate + NADP+ <=> Oxalosuccinate + NADPH + H+ (R01899, EC 1.1.1.42). Catalysed by isocitrate dehydrogenase: OW255_17050.
- Oxalosuccinate <=> 2-Oxoglutarate. Oxalosuccinate <=> 2-Oxoglutarate + CO2 (R00268, EC 1.1.1.42). Catalysed by isocitrate dehydrogenase: OW255_17050.
- 2-Oxoglutarate <=> L-Glutamate. L-Glutamate + NADP+ + H2O <=> 2-Oxoglutarate + Ammonia + NADPH + H+ (R00248, EC 1.4.1.13, 1.4.1.4). Catalysed by glutamate dehydrogenase (NADP+): gdhA (OW255_00135); glutamate synthase (NADPH) large chain: gltB (OW255_08600); glutamate synthase (NADPH) small chain: OW255_03950, gltA (OW255_06090), OW255_08605.
- 5-Aminopentanoate <=> 5-Oxopentanoate. 5-Aminopentanoate + 2-Oxoglutarate <=> 5-Oxopentanoate + L-Glutamate (R02274, EC 2.6.1.48). Catalysed by 4-aminobutyrate aminotransferase / (S)-3-amino-2-methylpropionate transaminase / 5-aminovalerate transaminase: OW255_02630.
- L-Lysine <=> D-Lysine (R00460, EC 5.1.1.10). Catalysed by amino-acid racemase: OW255_02585.
- Glycine <=> L-Serine. 5,10-Methylenetetrahydrofolate + Glycine + H2O <=> Tetrahydrofolate + L-Serine (R00945, EC 2.1.2.1). Catalysed by glycine hydroxymethyltransferase: OW255_03620.
- D-Glycerate <=> 2-Phospho-D-glycerate. D-Glycerate + ATP <=> 2-Phospho-D-glycerate + ADP (R08572, EC 2.7.1.165). Catalysed by glycerate 2-kinase: OW255_16580.
- 2-Phospho-D-glycerate <=> Phosphoenolpyruvate. 2-Phospho-D-glycerate <=> Phosphoenolpyruvate + H2O (R00658, EC 4.2.1.11). Catalysed by enolase 1/2/3: eno (OW255_08740), eno (OW255_09800).
- (3S)-3-Hydroxyadipyl-CoA <=> 3-Oxoadipyl-CoA. (3S)-3-Hydroxyadipyl-CoA + NAD+ <=> 3-Oxoadipyl-CoA + NADH + H+ (R06941, EC 1.1.1.157). Catalysed by 3-hydroxybutyryl-CoA dehydrogenase: OW255_07580.
- D-Glyceraldehyde <=> D-Glycerate. D-Glyceraldehyde + H2O + Oxidized ferredoxin <=> D-Glycerate + H+ + Reduced ferredoxin (R08571, EC 1.2.7.5). Catalysed by aldehyde:ferredoxin oxidoreductase: OW255_07010.
- L-Aspartate <=> 4-Phospho-L-aspartate. ATP + L-Aspartate <=> ADP + 4-Phospho-L-aspartate (R00480, EC 2.7.2.4). Catalysed by aspartate kinase: OW255_03405, OW255_05470.
- 4-Phospho-L-aspartate <=> L-Aspartate 4-semialdehyde. L-Aspartate 4-semialdehyde + Orthophosphate + NADP+ <=> 4-Phospho-L-aspartate + NADPH + H+ (R02291, EC 1.2.1.11). Catalysed by aspartate-semialdehyde dehydrogenase: asd (OW255_11710).
- D-Fructose 6-phosphate <=> D-Fructose 1,6-bisphosphate. ATP + D-Fructose 6-phosphate <=> ADP + D-Fructose 1,6-bisphosphate (R00756, EC 2.7.1.11). Catalysed by 6-phosphofructokinase 1: pfkA (OW255_14800); ATP-dependent phosphofructokinase / diphosphate-dependent phosphofructokinase: OW255_09390, OW255_20050.
- Oxaloacetate <=> Phosphoenolpyruvate. ATP + Oxaloacetate <=> ADP + Phosphoenolpyruvate + CO2 (R00341, EC 4.1.1.49). Catalysed by phosphoenolpyruvate carboxykinase (ATP): OW255_09940.
- Sulfate <=> Adenylyl sulfate. ATP + Sulfate <=> Diphosphate + Adenylyl sulfate (R00529, EC 2.7.7.4). Catalysed by sulfate adenylyltransferase subunit 1: OW255_14570; sulfate adenylyltransferase subunit 2: cysD (OW255_14575).
- Sulfite <=> Hydrogen sulfide. Hydrogen sulfide + 3 NADP+ + 3 H2O <=> Sulfite + 3 NADPH + 3 H+ (R00858, EC 1.8.1.2). Catalysed by anaerobic sulfite reductase subunit C: asrC (OW255_16550); anaerobic sulfite reductase subunit A: asrA (OW255_16540); anaerobic sulfite reductase subunit B: asrB (OW255_16545).
- Adenylyl sulfate <=> Sulfite. AMP + Sulfite + FAD <=> Adenylyl sulfate + FADH2 (R08553, EC 1.8.99.2). Catalysed by adenylylsulfate reductase, subunit A: OW255_14585; adenylylsulfate reductase, subunit B: OW255_14580.
- Nitrite <=> Ammonia. Ammonia + 2 H2O + 6 Oxidized ferredoxin <=> Nitrite + 6 Reduced ferredoxin + 6 H+ (R00790, EC 1.7.7.1). Catalysed by ferredoxin-nitrite reductase: OW255_13670.
- Acetaldehyde <=> Acetate. Acetaldehyde + NAD+ + H2O <=> Acetate + NADH + H+ (R00710, EC 1.2.1.3). Catalysed by aldehyde dehydrogenase (NAD+): OW255_01500.
- Acetylene <=> Ethylene. Acetylene + Reduced ferredoxin + 2 H+ + ATP + H2O <=> Ethylene + Oxidized ferredoxin + ADP + Orthophosphate (R05496, EC 1.18.6.1). Catalysed by nitrogenase molybdenum-iron protein alpha chain: OW255_16640; nitrogenase iron protein NifH: OW255_11635, nifH (OW255_16655); nitrogenase molybdenum-iron protein beta chain: OW255_16635.
- Ethylene glycol <=> Glycolaldehyde. Ethylene glycol + NAD+ <=> Glycolaldehyde + NADH + H+ (R01781, EC 1.1.1.77). Catalysed by lactaldehyde reductase: fucO (OW255_09285).
- Pyruvate <=> Phosphoenolpyruvate. ATP + Pyruvate <=> ADP + Phosphoenolpyruvate (R00200, EC 2.7.1.40). Catalysed by pyruvate kinase: pyk (OW255_03670).
- Pyruvate <=> Acetyl-CoA. Acetyl-CoA + Formate <=> CoA + Pyruvate (R00212, EC 2.3.1.54). Catalysed by formate C-acetyltransferase: pflB (OW255_19325).
- (S)-3-Hydroxybutanoyl-CoA <=> Acetoacetyl-CoA. (S)-3-Hydroxybutanoyl-CoA + NADP+ <=> Acetoacetyl-CoA + NADPH + H+ (R01976, EC 1.1.1.157). Catalysed by 3-hydroxybutyryl-CoA dehydrogenase: OW255_07580.
- L-Glutamate <=> L-Glutamine. 2 L-Glutamate + NADP+ <=> L-Glutamine + 2-Oxoglutarate + NADPH + H+ (R00114, EC 1.4.1.13). Catalysed by glutamate synthase (NADPH) large chain: gltB; glutamate synthase (NADPH) small chain: OW255_03950, gltA, OW255_08605.
- 4-Aminobutanoate <=> Succinate semialdehyde. 4-Aminobutanoate + 2-Oxoglutarate <=> Succinate semialdehyde + L-Glutamate (R01648, EC 2.6.1.19). Catalysed by 4-aminobutyrate aminotransferase / (S)-3-amino-2-methylpropionate transaminase / 5-aminovalerate transaminase: OW255_02630.
- L-Glutamate <=> L-Glutamyl-tRNA(Glu). tRNA(Glu) + L-Glutamate + ATP <=> L-Glutamyl-tRNA(Glu) + Diphosphate + AMP (R05578, EC 6.1.1.17). Catalysed by glutamyl-tRNA synthetase: gltX (OW255_14255).
- (S)-4-Amino-5-oxopentanoate <=> 5-Aminolevulinate. 5-Aminolevulinate <=> (S)-4-Amino-5-oxopentanoate (R02272, EC 5.4.3.8). Catalysed by glutamate-1-semialdehyde 2,1-aminomutase: hemL (OW255_15795).
- 5-Aminolevulinate <=> Porphobilinogen. 2 5-Aminolevulinate <=> Porphobilinogen + 2 H2O (R00036, EC 4.2.1.24). Catalysed by porphobilinogen synthase: hemB (OW255_12395).
- Porphobilinogen <=> Hydroxymethylbilane. 4 Porphobilinogen + H2O <=> Hydroxymethylbilane + 4 Ammonia (R00084, EC 2.5.1.61). Catalysed by hydroxymethylbilane synthase: hemC (OW255_15805).
- 3-Phospho-D-glycerate <=> 3-Phosphonooxypyruvate. 3-Phospho-D-glycerate + NAD+ <=> 3-Phosphonooxypyruvate + NADH + H+ (R01513, EC 1.1.1.95). Catalysed by D-3-phosphoglycerate dehydrogenase / 2-oxoglutarate reductase: OW255_17765.
- D-Glyceraldehyde 3-phosphate <=> 3-Phospho-D-glycerate. D-Glyceraldehyde 3-phosphate + NADP+ + H2O <=> 3-Phospho-D-glycerate + NADPH + H+ (R01058, EC 1.2.1.9). Catalysed by glyceraldehyde-3-phosphate dehydrogenase (NADP+): OW255_13235.
- Glycerone phosphate <=> Methylglyoxal. Glycerone phosphate <=> Methylglyoxal + Orthophosphate (R01016, EC 4.2.3.3). Catalysed by methylglyoxal synthase: OW255_02940, mgsA (OW255_10720).
- D-Fructose 6-phosphate <=> D-Fructose 1,6-bisphosphate. Diphosphate + D-Fructose 6-phosphate <=> Orthophosphate + D-Fructose 1,6-bisphosphate (R00764, EC 2.7.1.90). Catalysed by ATP-dependent phosphofructokinase / diphosphate-dependent phosphofructokinase: OW255_09390, OW255_20050.
- D-Ribose 5-phosphate <=> 5-Phospho-alpha-D-ribose 1-diphosphate. ATP + D-Ribose 5-phosphate <=> AMP + 5-Phospho-alpha-D-ribose 1-diphosphate (R01049, EC 2.7.6.1). Catalysed by ribose-phosphate pyrophosphokinase: OW255_10470, OW255_20310.
- Glutaconyl-1-CoA <=> Crotonoyl-CoA. Glutaconyl-1-CoA <=> Crotonoyl-CoA + CO2 (R03028, EC 1.3.8.6, 7.2.4.5). Catalysed by carboxybiotin decarboxylase: OW255_11510, OW255_13540, OW255_17230; glutaconyl-CoA/methylmalonyl-CoA decarboxylase subunit gamma: OW255_14170.
- D-Lysine <=> 6-Amino-2-oxohexanoate. D-Lysine + 2-Oxo acid <=> 6-Amino-2-oxohexanoate + D-Amino acid (R02851, EC 2.6.1.21). Catalysed by D-alanine transaminase: OW255_05375.
- L-Serine <=> O-Acetyl-L-serine. L-Serine + Acetyl-CoA <=> O-Acetyl-L-serine + CoA (R00586, EC 2.3.1.30). Catalysed by serine O-acetyltransferase: cysE (OW255_18870).
- Hydrogen sulfide + O-Acetyl-L-serine <=> Acetate + L-Cysteine. O-Acetyl-L-serine + Hydrogen sulfide <=> L-Cysteine + Acetate (R00897, EC 2.5.1.47). Catalysed by cysteine synthase: cysK (OW255_06160), cysK (OW255_08295), cysK (OW255_09715), OW255_09875.
- L-Serine <=> 5,10-Methylenetetrahydromethanopterin. L-Serine + 5,6,7,8-Tetrahydromethanopterin <=> 5,10-Methylenetetrahydromethanopterin + Glycine + H2O (R09099, EC 2.1.2.1). Catalysed by glycine hydroxymethyltransferase: OW255_03620.
- 2-Phospho-D-glycerate <=> 3-Phospho-D-glycerate (R01518, EC 5.4.2.12). Catalysed by 2,3-bisphosphoglycerate-independent phosphoglycerate mutase: gpmI (OW255_04735).
- alpha-D-Glucose 6-phosphate <=> beta-D-Fructose 6-phosphate (R02740, EC 5.3.1.9). Catalysed by glucose-6-phosphate isomerase: OW255_20500.
- 4-Hydroxybenzoate <=> Phenol. 4-Hydroxybenzoate <=> Phenol + CO2 (R01238, EC 4.1.1.61). Catalysed by vanillate/4-hydroxybenzoate decarboxylase subunit C: OW255_11135; flavin prenyltransferase: OW255_08100, OW255_11120; vanillate/4-hydroxybenzoate decarboxylase subunit D: OW255_11130.
- L-Aspartate 4-semialdehyde <=> (2S,4S)-4-Hydroxy-2,3,4,5-tetrahydrodipicolinate. L-Aspartate 4-semialdehyde + Pyruvate <=> (2S,4S)-4-Hydroxy-2,3,4,5-tetrahydrodipicolinate + H2O (R10147, EC 4.3.3.7). Catalysed by 4-hydroxy-tetrahydrodipicolinate synthase: dapA (OW255_05695), dapA (OW255_12965), dapA (OW255_19855).
- Ammonia <=> L-Glutamine. ATP + L-Glutamate + Ammonia <=> ADP + Orthophosphate + L-Glutamine (R00253, EC 6.3.1.2). Catalysed by glutamine synthetase: glnA (OW255_14425), OW255_18465.
- (S)-Ureidoglycine <=> (S)-Ureidoglycolate. (S)-Ureidoglycine + H2O <=> (S)-Ureidoglycolate + Ammonia (R05554, EC 3.5.3.26). Catalysed by (S)-ureidoglycine aminohydrolase: allE (OW255_02335).
- O-Succinyl-L-homoserine + Hydrogen sulfide <=> L-Homocysteine + Succinate (R01288, EC 2.5.1.48). Catalysed by cystathionine gamma-synthase: OW255_06150.
- Hydrogen sulfide <=> Sulfite. Sulfite + 3 NADH + 3 H+ <=> Hydrogen sulfide + 3 NAD+ + 3 H2O (R10146). Catalysed by anaerobic sulfite reductase subunit C: asrC; anaerobic sulfite reductase subunit A: asrA; anaerobic sulfite reductase subunit B: asrB.
- Nitrogen <=> Ammonia. 16 ATP + Nitrogen + 8 Reduced ferredoxin + 8 H+ + 16 H2O <=> 16 Orthophosphate + 16 ADP + 8 Oxidized ferredoxin + 2 Ammonia + Hydrogen (R05185, EC 1.18.6.1). Catalysed by nitrogenase molybdenum-iron protein alpha chain: OW255_16640; nitrogenase iron protein NifH: OW255_11635, nifH; nitrogenase molybdenum-iron protein beta chain: OW255_16635.
- Carbamoyl phosphate <=> Ammonia + CO2. ATP + Ammonia + HCO3- <=> ADP + Carbamoyl phosphate + H2O (R00150, EC 2.7.2.2). Catalysed by carbamate kinase: OW255_08440.
- Ethanol <=> Acetaldehyde. Ethanol + NADP+ <=> Acetaldehyde + NADPH + H+ (R00746, EC 1.1.1.2). Catalysed by alcohol dehydrogenase (NADP+): OW255_02435.
- Ethanol <=> Acetaldehyde. Ethanol + NAD+ <=> Acetaldehyde + NADH + H+ (R00754, EC 1.1.1.1). Catalysed by acetaldehyde dehydrogenase / alcohol dehydrogenase: adhE.
- D-Fructose 1-phosphate <=> Glycerone phosphate. D-Fructose 1-phosphate <=> Glycerone phosphate + D-Glyceraldehyde (R02568, EC 4.1.2.13). Catalysed by fructose-bisphosphate aldolase, class II: OW255_01940, OW255_11470, fba.
- alpha-D-Glucose <=> beta-D-Glucose (R01602, EC 5.1.3.3). Catalysed by aldose 1-epimerase: OW255_11705.
- beta-D-Glucose <=> beta-D-Glucose 6-phosphate. ATP + beta-D-Glucose <=> ADP + beta-D-Glucose 6-phosphate (R01600, EC 2.7.1.2). Catalysed by glucokinase: OW255_20460.
- alpha-D-Glucose <=> alpha-D-Glucose 6-phosphate. ATP + alpha-D-Glucose <=> ADP + alpha-D-Glucose 6-phosphate (R01786, EC 2.7.1.2). Catalysed by glucokinase: OW255_20460.
- D-Glucose 1-phosphate <=> alpha-D-Glucose 6-phosphate (R00959, EC 5.4.2.2). Catalysed by phosphoglucomutase: OW255_05160, OW255_18815.
- Butanal <=> Butanoyl-CoA. Butanal + CoA + NAD+ <=> Butanoyl-CoA + NADH + H+ (R01172, EC 1.2.1.10). Catalysed by acetaldehyde dehydrogenase (acetylating): OW255_01780; acetaldehyde dehydrogenase / alcohol dehydrogenase: adhE.
- Butanoyl-CoA <=> Crotonoyl-CoA. Butanoyl-CoA + FAD <=> FADH2 + Crotonoyl-CoA (R01175, EC 1.3.8.1). Catalysed by butyryl-CoA dehydrogenase: OW255_07595.
- myo-Inositol <=> 2,4,6/3,5-Pentahydroxycyclohexanone. myo-Inositol + NAD+ <=> 2,4,6/3,5-Pentahydroxycyclohexanone + NADH + H+ (R01183, EC 1.1.1.18). Catalysed by myo-inositol 2-dehydrogenase / D-chiro-inositol 1-dehydrogenase: iolG (OW255_01960).
- 2,4,6/3,5-Pentahydroxycyclohexanone <=> 3D-3,5/4-Trihydroxycyclohexane-1,2-dione. 2,4,6/3,5-Pentahydroxycyclohexanone <=> 3D-3,5/4-Trihydroxycyclohexane-1,2-dione + H2O (R02782, EC 4.2.1.44). Catalysed by inosose dehydratase: iolE (OW255_01955).
- 3D-3,5/4-Trihydroxycyclohexane-1,2-dione <=> 5-Deoxy-D-glucuronate. 3D-3,5/4-Trihydroxycyclohexane-1,2-dione + H2O <=> 5-Deoxy-D-glucuronate (R08603, EC 3.7.1.22). Catalysed by 3D-(3,5/4)-trihydroxycyclohexane-1,2-dione acylhydrolase (decyclizing): iolD (OW255_01950).
- 5-Deoxy-D-glucuronate <=> 2-Deoxy-5-keto-D-gluconic acid (R08503, EC 5.3.1.30). Catalysed by 5-deoxy-glucuronate isomerase: OW255_01965.
- 2-Deoxy-5-keto-D-gluconic acid <=> 2-Deoxy-5-keto-D-gluconic acid 6-phosphate. 2-Deoxy-5-keto-D-gluconic acid + ATP <=> 2-Deoxy-5-keto-D-gluconic acid 6-phosphate + ADP (R05661, EC 2.7.1.92). Catalysed by 5-dehydro-2-deoxygluconokinase: iolC (OW255_01945).
- Benzoyl phosphate <=> Benzoate. Benzoyl phosphate + H2O <=> Benzoate + Orthophosphate (R01421, EC 3.6.1.7). Catalysed by acylphosphatase: OW255_11745.
- D-Glucuronate <=> D-Fructuronate (R01482, EC 5.3.1.12). Catalysed by glucuronate isomerase: uxaC.
- O-Phospho-L-homoserine <=> L-Threonine. O-Phospho-L-homoserine + H2O <=> L-Threonine + Orthophosphate (R01466, EC 4.2.3.1). Catalysed by threonine synthase: thrC (OW255_18480).
- L-Threonine <=> Glycine. L-Threonine <=> Glycine + Acetaldehyde (R00751, EC 4.1.2.48). Catalysed by threonine aldolase: OW255_04520.
- L-Homoserine <=> L-Aspartate 4-semialdehyde. L-Homoserine + NAD+ <=> L-Aspartate 4-semialdehyde + NADH + H+ (R01773, EC 1.1.1.3). Catalysed by homoserine dehydrogenase: OW255_03400.
- L-Homoserine <=> L-Aspartate 4-semialdehyde. L-Homoserine + NADP+ <=> L-Aspartate 4-semialdehyde + NADPH + H+ (R01775, EC 1.1.1.3). Catalysed by homoserine dehydrogenase: OW255_03400.
- L-Homoserine <=> O-Succinyl-L-homoserine. Succinyl-CoA + L-Homoserine <=> CoA + O-Succinyl-L-homoserine (R01777, EC 2.3.1.46). Catalysed by homoserine O-succinyltransferase/O-acetyltransferase: metA (OW255_16895).
- Digalacturonate <=> D-Galacturonate. Digalacturonate + H2O <=> 2 D-Galacturonate (R07413, EC 3.2.1.67). Catalysed by galacturan 1,4-alpha-galacturonidase: OW255_17605.
- L-Rhamnose <=> L-Rhamnulose (R02437, EC 5.3.1.14). Catalysed by L-rhamnose isomerase: OW255_05665.
- L-Rhamnulose <=> L-Rhamnulose 1-phosphate. ATP + L-Rhamnulose <=> ADP + L-Rhamnulose 1-phosphate (R03014, EC 2.7.1.5). Catalysed by rhamnulokinase: rhaB (OW255_05655).
- L-Rhamnulose 1-phosphate <=> (S)-Lactaldehyde + Glycerone phosphate. L-Rhamnulose 1-phosphate <=> Glycerone phosphate + (S)-Lactaldehyde (R02263, EC 4.1.2.19). Catalysed by rhamnulose-1-phosphate aldolase: rhaD (OW255_05670).
- (S)-Lactate <=> Pyruvate. (S)-Lactate + NAD+ <=> Pyruvate + NADH + H+ (R00703, EC 1.1.1.27). Catalysed by L-lactate dehydrogenase: OW255_00685, OW255_14270, OW255_15015.
- D-Mannonate <=> D-Fructuronate. D-Mannonate + NAD+ <=> D-Fructuronate + NADH + H+ (R02454, EC 1.1.1.57). Catalysed by fructuronate reductase: OW255_12710.
- 6-Hydroxyhexanoic acid <=> Adipate semialdehyde. 6-Hydroxyhexanoic acid + NADP+ <=> Adipate semialdehyde + NADPH + H+ (R05231, EC 1.1.1.2). Catalysed by alcohol dehydrogenase (NADP+): OW255_02435.
- LL-2,6-Diaminoheptanedioate <=> meso-2,6-Diaminoheptanedioate (R02735, EC 5.1.1.7). Catalysed by diaminopimelate epimerase: dapF (OW255_14415), dapF (OW255_14490).
- meso-2,6-Diaminoheptanedioate <=> L-Lysine. meso-2,6-Diaminoheptanedioate <=> L-Lysine + CO2 (R00451, EC 4.1.1.20). Catalysed by diaminopimelate decarboxylase: OW255_03675.
- D-Fructose <=> D-Fructose 1-phosphate. Protein N(pi)-phospho-L-histidine + D-Fructose <=> Protein histidine + D-Fructose 1-phosphate (R03232, EC 2.7.1.202). Catalysed by fructose PTS system EIIA component: OW255_11460; fructose PTS system EIIB component: OW255_11480; fructose PTS system EIIBC or EIIC component: OW255_08795, OW255_11475.
- D-Allose 6-phosphate <=> D-Allulose 6-phosphate (R09030, EC 5.3.1.6). Catalysed by ribose 5-phosphate isomerase B: rpiB.
- O-Phospho-L-serine <=> 3-Phosphonooxypyruvate. O-Phospho-L-serine + 2-Oxoglutarate <=> 3-Phosphonooxypyruvate + L-Glutamate (R04173, EC 2.6.1.52). Catalysed by phosphoserine aminotransferase: serC (OW255_17770).
- 2,3,4,5-Tetrahydrodipicolinate <=> (2S,4S)-4-Hydroxy-2,3,4,5-tetrahydrodipicolinate. 2,3,4,5-Tetrahydrodipicolinate + NAD+ + H2O <=> (2S,4S)-4-Hydroxy-2,3,4,5-tetrahydrodipicolinate + NADH + H+ (R04198, EC 1.17.1.8). Catalysed by 4-hydroxy-tetrahydrodipicolinate reductase: dapB (OW255_12960).
- 2,3,4,5-Tetrahydrodipicolinate <=> (2S,4S)-4-Hydroxy-2,3,4,5-tetrahydrodipicolinate. 2,3,4,5-Tetrahydrodipicolinate + NADP+ + H2O <=> (2S,4S)-4-Hydroxy-2,3,4,5-tetrahydrodipicolinate + NADPH + H+ (R04199, EC 1.17.1.8). Catalysed by 4-hydroxy-tetrahydrodipicolinate reductase: dapB.
- N-Succinyl-LL-2,6-diaminoheptanedioate <=> N-Succinyl-2-L-amino-6-oxoheptanedioate. N-Succinyl-LL-2,6-diaminoheptanedioate + 2-Oxoglutarate <=> N-Succinyl-2-L-amino-6-oxoheptanedioate + L-Glutamate (R04475, EC 2.6.1.17). Catalysed by acetylornithine/N-succinyldiaminopimelate aminotransferase: OW255_16460.
- Chloroacetaldehyde <=> Chloroacetic acid. Chloroacetaldehyde + NAD+ + H2O <=> Chloroacetic acid + NADH + H+ (R05286, EC 1.2.1.3). Catalysed by aldehyde dehydrogenase (NAD+): OW255_01500.
- trans-3-Chloro-2-propene-1-ol <=> trans-3-Chloroallyl aldehyde. trans-3-Chloro-2-propene-1-ol + NAD+ <=> trans-3-Chloroallyl aldehyde + NADH + H+ (R05233, EC 1.1.1.1). Catalysed by acetaldehyde dehydrogenase / alcohol dehydrogenase: adhE.
- trans-3-Chloroallyl aldehyde <=> trans-3-Chloroacrylic acid. trans-3-Chloroallyl aldehyde + H2O <=> trans-3-Chloroacrylic acid + 2 H+ (R05237, EC 1.2.1.3). Catalysed by aldehyde dehydrogenase (NAD+): OW255_01500.
- cis-3-Chloro-2-propene-1-ol <=> cis-3-Chloroallyl aldehyde. cis-3-Chloro-2-propene-1-ol + NAD+ <=> cis-3-Chloroallyl aldehyde + NADH + H+ (R05234, EC 1.1.1.1). Catalysed by acetaldehyde dehydrogenase / alcohol dehydrogenase: adhE.
- cis-3-Chloroallyl aldehyde <=> cis-3-Chloroacrylic acid. cis-3-Chloroallyl aldehyde + H2O <=> cis-3-Chloroacrylic acid + 2 H+ (R05238, EC 1.2.1.3). Catalysed by aldehyde dehydrogenase (NAD+): OW255_01500.
- D-Mannonate <=> 2-Dehydro-3-deoxy-D-gluconate. D-Mannonate <=> 2-Dehydro-3-deoxy-D-gluconate + H2O (R05606, EC 4.2.1.8). Catalysed by mannonate dehydratase: uxuA (OW255_12715), uxuA (OW255_15680).
- 1-Hydroxymethylnaphthalene <=> 1-Naphthaldehyde. 1-Hydroxymethylnaphthalene + NAD+ <=> 1-Naphthaldehyde + NADH + H+ (R06917, EC 1.1.1.1). Catalysed by acetaldehyde dehydrogenase / alcohol dehydrogenase: adhE.
- (2-Naphthyl)methanol <=> 2-Naphthaldehyde. (2-Naphthyl)methanol + NAD+ <=> 2-Naphthaldehyde + NADH + H+ (R06927, EC 1.1.1.1). Catalysed by acetaldehyde dehydrogenase / alcohol dehydrogenase: adhE.
- 3-Hydroxy-5-oxohexanoate <=> 3-Hydroxy-5-oxohexanoyl-CoA. 3-Hydroxy-5-oxohexanoate + Acetyl-CoA <=> 3-Hydroxy-5-oxohexanoyl-CoA + Acetate (R07832, EC 2.8.3.8). Catalysed by acetate CoA/acetoacetate CoA-transferase alpha subunit: OW255_05425, OW255_13810; acetate CoA/acetoacetate CoA-transferase beta subunit: OW255_05430, OW255_13805.
- 2,4-Diamino-6-nitrotoluene <=> 2,4-Diamino-6-hydroxylaminotoluene (R08034, EC 1.2.7.4). Catalysed by anaerobic carbon-monoxide dehydrogenase iron sulfur subunit: OW255_01075; anaerobic carbon-monoxide dehydrogenase catalytic subunit: cooS.
- Gallate <=> 1,2,3-Trihydroxybenzene. Gallate <=> 1,2,3-Trihydroxybenzene + CO2 (R03247, EC 4.1.1.59). Catalysed by gallate decarboxylase subunit C: OW255_08090.
- 1D-chiro-Inositol <=> 1-Keto-D-chiro-inositol. 1D-chiro-Inositol + NAD+ <=> 1-Keto-D-chiro-inositol + NADH + H+ (R09951, EC 1.1.1.369). Catalysed by myo-inositol 2-dehydrogenase / D-chiro-inositol 1-dehydrogenase: iolG.
- scyllo-Inositol <=> 2,4,6/3,5-Pentahydroxycyclohexanone. scyllo-Inositol + NADP+ <=> 2,4,6/3,5-Pentahydroxycyclohexanone + NADPH + H+ (R09954, EC 1.1.1.-). Catalysed by scyllo-inositol 2-dehydrogenase (NADP+): OW255_07850.

## Other genes on the map
- kduI (OW255_04020): 5-dehydro-4-deoxy-D-glucuronate isomerase [K01815; EC 5.3.1.17]
- OW255_02470: fucose isomerase [K02431; EC 5.1.3.29]
- OW255_12700: cupin domain-containing protein [K26933; EC 4.2.99.25]

## Modules complete in this genome
- Pentose phosphate pathway, non-oxidative phase, fructose-6P => ribose-5P (M00007)
- Galacturonate degradation, bacteria, galacturonate => pyruvate + glyceraldehyde-3P (M00631)
- Phosphate acetyltransferase-acetate kinase pathway, acetyl-CoA => acetate (M00579)
- Nitrogen fixation, nitrogen => ammonia (M00175)
